1343071.3 (emmamglass/ProbioticsAndWomensHealth): Biotin metabolism
Organism: Acinetobacter nosocomialis M2
7 reactions and 14 genes.
The model file names no subsystems; reactions are grouped by the subsystem or pathway that their identifiers have in BiGG, VMH, KEGG or MetaCyc, so a group may be only a fragment of its pathway.
Gene identifiers with a prefix, such as ano:RR32_14170, appear to be sequence matches in KEGG and can belong to other species.

1. Pimelyl-[Acyl-Carrier Protein] Methyl Ester Hydrolase (rxn16573_c), EC 3.1.1.85
   O-[S-(6-methoxycarbonylhexanoyl)pantetheine-4'-phosphoryl]-L-serine(1-) residue + H2O <-> 7-Hydroxy-7-oxoheptanoyl-[acyl-carrier protein] + Methanol  (cytosol)
   Genes: ano:RR32_14170 or ftn:FTN_0818 or paga:PAGA_a3709 or gsu:GSU2628 or afri:E3E15_04055

2. Biotin:CoA ligase (AMP-forming) (rxn00792_c), EC 6.2.1.11, 6.3.4.10, 6.3.4.11
   BIOT + ATP -> Biotinyl-5-AMP + PPi  (cytosol)
   Genes: ano:RR32_14220

3. Biotinyl-5'-AMP:apo-[carboxylase] ligase (AMP-forming) (rxn06864_c), EC 6.3.4.10, 6.3.4.11, 6.3.4.15
   Apo-[carboxylase] + Biotinyl-5-AMP <-> AMP + 2 H+ + Holo-[carboxylase]  (cytosol)
   Genes: ano:RR32_14220

4. 6-Carboxyhexanoyl-Coa:L-Alanine C-Carboxyhexanoyltransferase (Decarboxylating) (rxn02297_c), EC 2.3.1.47
   Pimeloyl-CoA + L-Alanine + H+ <-> 8-Amino-7-oxononanoate + CoA + CO2  (cytosol)
   Genes: scs:Sta7437_0083 or ano:RR32_14160

5. 7,8-diaminonanoate transaminase (rxn27779_c), EC 2.6.1.62
   8-Amino-7-oxononanoate + S-Adenosyl-L-methionine <-> 7-8-Diaminononanoate + S-Adenosyl-4-methylthio-2-oxobutanoate  (cytosol)
   Genes: ano:RR32_14165

6. 7,8-Diaminononanoate:carbon-dioxide cyclo-ligase (rxn27785_c), EC 6.3.3.3
   ATP + CO2 + 7-8-Diaminononanoate -> Dethiobiotin + ADP + Phosphate + 3 H+  (cytosol)
   Genes: abaz:P795_13645 or sgl:SG1466

7. S-Adenosyl-L-Methionine:Malonyl-Coa O-Methyltransferase (rxn16385_c), EC 2.1.1.197
   S-Adenosyl-L-methionine + Malonyl-CoA <-> Malonyl-CoA methyl ester + S-Adenosyl-homocysteine  (cytosol)
   Genes: vvu:VV1_2941 or ano:RR32_14155 or cps:CPS_2596